Selenocompound metabolism in Streptococcus sp. A12
Subsystem of 1759399.3 (emmamglass/Bacterial_Pathogens_GENRE_Database), a genome-scale metabolic model of Streptococcus sp. A12. It holds 8 reactions and 20 genes.
The model file names no subsystems; reactions are grouped by the subsystem or pathway that their identifiers have in BiGG, VMH, KEGG or MetaCyc, so a group may be only a fragment of its pathway.
The model names genes by KEGG entries, such as bvl:BF3285c1_0489. These are probably homologs, not this organism's own genes.

1. ATP:selenate adenylyltransferase, EC 2.7.7.4
   Selenate + ATP <-> PPi + Adenylylselenate  (cytosol)
   Genes: bvl:BF3285c1_0489 or cfm:BJL90_12025 or fer:FNB15_04195 or rpe:RPE_1761 or gur:Gura_3828 or bob:GN304_01215

2. CHLREDRAFT_179884 aminotransferase-like protein [SP:A8JGE3_CHLRE], EC 4.4.1.16
   Selenocysteine + AH2 <-> L-Alanine + Selenide + A  (cytosol)
   Genes: stra:ATM98_08695 or cuj:CUL131002_1183c or rvi:RVIR1_05940

3. Hydrogen selenide:NADP+ oxidoreductase, EC 1.8.1.-, 1.8.1.9
   Selenite + 3 NADPH + 4 H+ <-> 3 H2O + 3 NADP + Selenide  (cytosol)
   Genes: msal:DSM43276_02439 or pnu:Pnuc_0382 or elt:FGE20_09960 or rha:RHA1_ro08878 or stra:ATM98_09050

4. methaneselenol:NADP+ oxidoreductase, EC 1.8.1.9
   Methylselenic acid + 2 NADPH + 3 H+ <-> Methaneselenol + 2 H2O + 2 NADP  (cytosol)
   Genes: msal:DSM43276_02439 or pnu:Pnuc_0382 or elt:FGE20_09960 or rha:RHA1_ro08878 or stra:ATM98_09050

5. O-phosphorylhomoserine phosphate-lyase (adding selenocysteine), EC 2.5.1.48
   O-Phosphorylhomoserine + Selenocysteine <-> Phosphate + Selenocystathionine  (cytosol)
   Genes: stra:ATM98_04490

6. Selenocystathionine L-homocysteine-lyase (deaminating), EC 4.4.1.8
   Selenocystathionine + H2O <-> NH3 + Pyruvate + Selenohomocysteine  (cytosol)
   Genes: stra:ATM98_04485

7. 5-methyltetrahydropteroyltri-L-glutamate:L-selenohomocysteine Se-methyltransferase, EC 2.1.1.13, 2.1.1.14
   Selenohomocysteine + 5-Methyltetrahydropteroyltri-L-glutamate <-> Selenomethionine + Tetrahydropteroyltri-L-glutamate  (cytosol)
   Genes: stra:ATM98_05205 or daa:AKL17_2636

8. Selenomethionine:tRNAMet ligase (AMP-forming), EC 6.1.1.10
   ATP + 2 H+ + Selenomethionine + tRNA(Met) <-> Selenomethionyl-tRNA(Met) + PPi + AMP  (cytosol)
   Genes: agw:QT03_C0001G1332 or stra:ATM98_00525

Genes: bvl:BF3285c1_0489, cfm:BJL90_12025, fer:FNB15_04195, rpe:RPE_1761, gur:Gura_3828, bob:GN304_01215, stra:ATM98_05205, daa:AKL17_2636, stra:ATM98_08695, cuj:CUL131002_1183c, rvi:RVIR1_05940, agw:QT03_C0001G1332, stra:ATM98_00525, msal:DSM43276_02439, pnu:Pnuc_0382, elt:FGE20_09960, rha:RHA1_ro08878, stra:ATM98_09050, stra:ATM98_04485, stra:ATM98_04490